One subsystem of SRR9206269.asm1 (Gibbons-Lab/2021_microbiome_course_data), a genome-scale metabolic model of an organism or community that the file does not name: 3 reactions and 2 genes.
The model file names no subsystems; reactions are grouped by the subsystem or pathway that their identifiers have in BiGG, VMH, KEGG or MetaCyc, so a group may be only a fragment of its pathway.

1. Branched-chain-amino-acid transaminase
   (S)-3-Methyl-2-oxopentanoate + L-Glutamate <=> 2-Oxoglutarate + L-Isoleucine  (cytosol)
   Genes: k141_50_104

2. OIVD2E
   (S)-3-Methyl-2-oxopentanoate + CoA + 4 H+ + NAD+ => CO2 + 2-methylbutanoyl-CoA + NADH  (cytosol)

3. VOR2bE
   3-Methyl-2-oxobutanoate + CoA + Oxidized ferredoxin => CO2 + Reduced ferredoxin + H+ + Isobutyryl-CoA  (cytosol)
   Genes: k141_71_156

Genes: k141_50_104, k141_71_156

Subsystem: Stickland Reaction